SRR9220282.asm1 (Gibbons-Lab/2021_microbiome_course_data): Fructose and mannose metabolism
Organism: an organism or community that the file does not name
10 reactions and 11 genes.
The model file names no subsystems; reactions are grouped by the subsystem or pathway that their identifiers have in BiGG, VMH, KEGG or MetaCyc, so a group may be only a fragment of its pathway.

- ATP + D-Galactose -> ADP + D-Galactose 6-phosphate + H+ in the cytosol. A6PAG, encoded by k141_78_29.
- ATP + Beta D-Galactose -> ADP + D-Galactose 6-phosphate + H+ in the cytosol. A6PAG2, encoded by k141_78_29.
- ATP + Beta-D-fructose -> ADP + D-Fructose 6-phosphate + H+ in the cytosol. ABFPT2, no gene assigned.
- CTP + D-Fructose 6-phosphate -> CDP + D-Fructose 1,6-bisphosphate + H+ in the cytosol. CD6P, encoded by k141_62_27 or k141_72_46.
- D-Fructose 6-phosphate + ITP -> D-Fructose 1,6-bisphosphate + H+ + IDP in the cytosol. ID6P, encoded by k141_62_27 or k141_72_46.
- D-Fructose 6-phosphate + UTP -> D-Fructose 1,6-bisphosphate + H+ + UDP in the cytosol. UTP:D-fructose-6-phosphate 1-phosphotransferase EC:2.7.1.11, encoded by k141_62_27 or k141_72_46.
- Alpha D-glucose -> D-Fructose in the cytosol. DGAK, encoded by k141_8_51.
- D-Fructose 1-phosphate <-> Dihydroxyacetone phosphate + D-Glyceraldehyde in the cytosol. D Fructose 1 phosphate D glyceraldehyde 3 phosphate lyase (EC 4.1.2.13), encoded by k141_43_103 or k141_54_12 or k141_54_47.
- GTP + H+ + D-Mannose 1-phosphate -> GDP-D-mannose + Diphosphate in the cytosol. Mannose 1 phosphate guanylyltransferase (EC 2.7.7.13), encoded by k141_18_74 or k141_56_88 or k141_72_56.
- NAD+ + D-Sorbitol -> D-Fructose + H+ + NADH in the cytosol. D sorbitol dehydrogenase  D fructose producing (EC 1.1.1.14, 1.1.1.15), encoded by k141_54_126.